EMBL GEMs Algibacter alginicilyticus HZ22: Reactions with no subsystem
Organism: Algibacter alginicilyticus HZ22
17 reactions and 14 genes.

1. L-alanine dehydrogenase (ALAD_syn), EC 1.4.1.1
   H+ + NADH + Ammonium + Pyruvate → L-Alanine + H2O + NAD+  (cytosol)
   Genes: WP_054728607.1

2. Biomass reaction (Growth)
   0.000215957 10-Formyltetrahydrofolate + 0.497466 L-Alanine + 0.000215957 S-Adenosyl-L-methionine + 0.286451 L-Arginine + 0.233442 L-Asparagine + 0.233442 L-Aspartate + 52.4155 ATP + 0.00504062 Calcium + 0.00504062 Chloride + 0.000557809 CoA + 9.68419e-05 Co2+ + 0.129292 CTP + 0.000686609 Cu2+ + 0.0886878 L-Cysteine + 0.0253397 DATP + 0.0261638 DCTP + 0.0261638 DGTP + 0.0253397 DTTP + 0.000215957 FAD + 0.00650293 Fe2+ + 0.00756142 Fe3+ + 0.254849 L-Glutamine + 0.254849 L-Glutamate + 0.59329 Glycine + 0.208303 GTP + 47.0666 H2O + 0.0917461 L-Histidine + 0.281354 L-Isoleucine + 0.189029 Potassium + 0.436303 L-Leucine + 0.332324 L-Lysine + 0.148832 L-Methionine + 0.00840103 Magnesium + 0.000215957 5,10-Methylenetetrahydrofolate + 0.000669178 Mn2+ + 9.68419e-05 Menaquinol 8 + 0.00177318 NAD+ + 0.000432883 NADP+ + 0.179414 L-Phenylalanine + 0.214074 L-Proline + 0.000215957 Pyridoxal 5'-phosphate + 0.000215957 Riboflavin + 0.208977 L-Serine + 0.004201 Sulfate + 0.000215957 5,6,7,8-Tetrahydrofolate + 0.000215957 Thiamine diphosphate + 0.245675 L-Threonine + 0.0550478 L-Tryptophan + 0.133541 L-Tyrosine + 0.0968419 Undecaprenyl-diphospho-N-acetylmuramoyl-(N-acetylglucosamine)-L-ala-D-glu-meso-2,6-diaminopimeloyl-D-ala-D-ala + 0.139553 UTP + 0.409798 L-Valine + 0.000330231 Zinc → 52.2462 ADP + 52.2462 H+ + 52.242 Phosphate + 0.749462 Diphosphate  (cytosol)

3. Alcohol dehydrogenase (propanol) (ALCD3), EC 1.1.1.202
   NAD+ + 1-Propanol ⇌ H+ + NADH + Propanal  (cytosol)
   Genes: WP_082379403.1

4. Arsenate reductase (thioredoxin) (ASR2), EC 1.20.4.4
   Arsenate + Reduced thioredoxin → Arsenite + H2O + Oxidized thioredoxin  (cytosol)
   Genes: WP_054724926.1

5. Oxygen Independent coproporphyrinogen-III oxidase (CPPPGOAN2_1)
   2 S-Adenosyl-L-methionine + Coproporphyrinogen III + 2 NADPH + 2 Ferredoxin (oxidized form 4:2) → 2 CO2 + 2 5'-Deoxyadenosine + 2 H+ + 2 L-Methionine + 2 NADP+ + Protoporphyrinogen IX + 2 Ferredoxin (reduced form 4:2)  (cytosol)
   Genes: WP_054728912.1

6. CYSS2, EC 2.5.1.47
   O-Acetyl-L-serine + Thiosulfate → Acetate + S-Sulfo-L-cysteine  (cytosol)
   Genes: WP_054726687.1

7. Cysteine transaminase irreversible (CYSTAi), EC 2.6.1.3
   L-Glutamate + Mercaptopyruvate → 2-Oxoglutarate + L-Cysteine  (cytosol)
   Genes: WP_054730030.1

8. 3 hydroxyacyl CoA dehydratase  3 hydroxydodecanoyl CoA (ECOAH5_2)
   (S)-3-Hydroxydodecanoyl-CoA ⇌ H2O + Trans Dodec 2 enoyl CoA  (cytosol)

9. 3 hydroxyacyl CoA dehydrogenase  acetoacetyl CoA (HACD1_2)
   Acetoacetyl-CoA + H+ + NADH ⇌ NAD+ + S 3 Hydroxybutyryl CoA  (cytosol)
   Genes: WP_054723858.1 or WP_054726907.1

10. 3 hydroxyacyl CoA dehydratase  3 hydroxybutanoyl CoA (ECOAH1_2)
   S 3 Hydroxybutyryl CoA ⇌ Crotonoyl-CoA + H2O  (cytosol)

11. Hydroxymethylglutaryl CoA synthase (ir) (HMGCOASi), EC 2.3.3.10
   Acetoacetyl-CoA + Acetyl-CoA + H2O → CoA + H+ + Hydroxymethylglutaryl CoA  (cytosol)

12. Hydroxymethylglutaryl CoA reductase (ir) (HMGCOARi), EC 1.1.1.34
   2 H+ + 2 NADPH + Hydroxymethylglutaryl CoA → CoA + 2 NADP+ + R Mevalonate  (cytosol)
   Genes: WP_054727194.1

13. IMP cyclohydrolase (ICH), EC 3.5.4.10
   5-Formamido-1-(5-phospho-D-ribosyl)imidazole-4-carboxamide → H2O + IMP  (cytosol)
   Genes: WP_054727072.1

14. Acetohydroxy acid isomeroreductase (KARA1i), EC 1.1.1.86
   (S)-2-Acetolactate + H+ + NADPH → (R)-2,3-Dihydroxy-3-methylbutanoate + NADP+  (cytosol)
   Genes: WP_054727257.1

15. Phosphoglycerate kinase (PGK_1)
   3-Phospho-D-glyceroyl phosphate + ADP ⇌ 3-Phospho-D-glycerate + ATP  (cytosol)
   Genes: WP_054728007.1

16. Phosphoglycerate mutase (PGM_1), EC 5.4.2.12
   3-Phospho-D-glycerate ⇌ D-Glycerate 2-phosphate  (cytosol)
   Genes: WP_054726185.1

17. Xylose isomerase (XYLI2i), EC 5.3.1.5
   D-Fructose → D-Glucose  (cytosol)
   Genes: WP_054728685.1